Purine metabolism in Anaerotignum lactatifermentans
Subsystem of 160404.0 (lanl/friendlyNets), a genome-scale metabolic model of Anaerotignum lactatifermentans. It holds 61 reactions and 45 genes.
The model file names no subsystems; reactions are grouped by the subsystem or pathway that their identifiers have in BiGG, VMH, KEGG or MetaCyc, so a group may be only a fragment of its pathway.

reaction | equation | compartment | EC | gene rule | PMID
XTP pyrophosphohydrolase | XTP + H2O -> XMP + PPi + 2 H+ | cytosol | 3.6.1.-, 3.6.1.19, 3.6.1.66 | SHK06395.1 | -
Xanthosine-5'-phosphate:L-glutamine amido-ligase (AMP-forming) | H2O + ATP + L-Glutamine + XMP -> PPi + AMP + L-Glutamate + 3 H+ + GMP | cytosol | 6.3.5.2 | SHJ97187.1 or SHK04105.1 or SHK50667.1 or SHK50667.1 | -
Guanosine 5'-monophosphate phosphohydrolase | GMP + H2O -> Guanosine + Phosphate | cytosol | 3.1.3.5 | SHK94115.1 or SHJ55603.1 | -
guanosine:phosphate alpha-D-ribosyltransferase | Phosphate + Guanosine <-> Guanine + Ribose 1-phosphate | cytosol | 2.4.2.1, 2.4.2.15 | SHL25870.1 | -
GMP:diphosphate 5-phospho-alpha-D-ribosyltransferase | PRPP + Guanine -> PPi + H+ + GMP | cytosol | 2.4.2.22, 2.4.2.7, 2.4.2.8 | SHJ56007.1 | -
ATP:GMP phosphotransferase | ATP + H+ + GMP <-> ADP + GDP | cytosol | 2.7.4.8 | SHL10162.1 | -
Deoxyguanosine:orthophosphate ribosyltransferase | Phosphate + Deoxyguanosine <-> Guanine + deoxyribose-1-phosphate | cytosol | 2.4.2.1, 2.4.2.4 | SHL25870.1 | -
Guanine aminohydrolase | H2O + H+ + Guanine -> NH3 + XAN | cytosol | 3.5.4.3 | SHJ59172.1 | -
Xanthosine ribohydrolase | Xanthosine + H2O <-> D-Ribose + XAN | cytosol | 3.2.2.1, 3.2.2.8 | SHK61587.1 or SHK66514.1 | -
Inosine ribohydrolase | H2O + Inosine <-> D-Ribose + HYXN | cytosol | 3.2.2.1, 3.2.2.2, 3.2.2.8 | SHK61587.1 or SHK66514.1 | -
Guanosine ribohydrolase | H2O + Guanosine <-> D-Ribose + Guanine | cytosol | 3.2.2.1, 3.2.2.8 | SHK61587.1 or SHK66514.1 | -
IMP:diphosphate phospho-D-ribosyltransferase | PRPP + HYXN -> PPi + H+ + IMP | cytosol | 2.4.2.8 | SHJ56007.1 | -
IMP:L-aspartate ligase (GDP-forming) | GTP + L-Aspartate + IMP -> Phosphate + GDP + 2 H+ + Adenylosuccinate | cytosol | 6.3.4.4 | SHJ92296.1 | -
N6-(1,2-dicarboxyethyl)AMP AMP-lyase (fumarate-forming) | Adenylosuccinate <-> AMP + Fumarate | cytosol | 4.3.2.2 | SHK71904.1 or SHK50410.1 or SHK71904.1 or SHK50410.1 | -
1-(5'-Phosphoribosyl)-5-amino-4-(N-succinocarboxamide)-imidazole AMP-lyase | SAICAR <-> H+ + Fumarate + AICAR | cytosol | 4.3.2.2 | SHK71904.1 or SHK50410.1 | -
1-(5'-Phosphoribosyl)-5-amino-4-imidazolecarboxamide:pyrophosphate phosphoribosyltransferase | AICAR + PPi + H+ <-> 5-Amino-4-imidazolecarboxyamide + PRPP | cytosol | 2.4.2.7 | SHK38847.1 | -
AMP:diphosphate phospho-D-ribosyltransferase | PRPP + Adenine -> PPi + AMP + H+ | cytosol | 2.4.2.7, 2.4.2.8 | SHK38847.1 | -
5-phosphoribosylamine:diphosphate phospho-alpha-D-ribosyltransferase (glutamate-amidating) | H2O + L-Glutamine + PRPP -> 5-Phosphoribosylamine + PPi + L-Glutamate + H+ | cytosol | 2.4.2.14 | SHK71740.1 or SHL23936.1 | -
5-Phospho-D-ribosylamine:glycine ligase (ADP-forming) | ATP + Glycine + 5-Phosphoribosylamine -> ADP + Phosphate + H+ + GAR | cytosol | 6.3.4.13 | SHK71987.1 | -
10-Formyltetrahydrofolate:5'-phosphoribosylglycinamide formyltransferase | 10-Formyltetrahydrofolate + GAR <-> H+ + Tetrahydrofolate + N-Formyl-GAR | cytosol | 2.1.2.2 | SHK71826.1 | -
10-Formyltetrahydrofolate:5'-phosphoribosyl-5-amino-4-imidazolecarboxamide formyltransferase | 10-Formyltetrahydrofolate + AICAR <-> Tetrahydrofolate + FAICAR | cytosol | 2.1.2.3 | SHK71944.1 | -
IMP 1,2-hydrolase (decyclizing) | H2O + IMP <-> FAICAR | cytosol | 2.1.2.3, 3.5.4.10 | SHK71863.1 | -
5'-Phosphoribosylformylglycinamide:L-glutamine amido-ligase (ADP-forming) | H2O + ATP + L-Glutamine + N-Formyl-GAR -> ADP + Phosphate + L-Glutamate + H+ + 5'-Phosphoribosylformylglycinamidine | cytosol | 6.3.5.3 | SHK72025.1 and SHK72025.1 | -
2-(Formamido)-N1-(5-phosphoribosyl)acetamidine cyclo-ligase (ADP-forming) | 5'-Phosphoribosylformylglycinamidine + ATP -> AIR + ADP + Phosphate + H+ | cytosol | 6.3.3.1 | SHK71790.1 | -
XMP:pyrophosphate phosphoribosyltransferase | PRPP + XAN -> PPi + H+ + XMP | cytosol | 2.4.2.22, 2.4.2.8 | SHK26963.1 | -
Xanthosine 5'-phosphate phosphohydrolase | H2O + XMP -> Phosphate + Xanthosine | cytosol | 3.1.3.5 | SHK94115.1 or SHJ55603.1 | -
Xanthosine:orthophosphate ribosyltransferase | Phosphate + Xanthosine <-> XAN + Ribose 1-phosphate | cytosol | 2.4.2.-, 2.4.2.1 | SHL25870.1 | -
inosine:phosphate alpha-D-ribosyltransferase | Phosphate + Inosine <-> Ribose 1-phosphate + HYXN | cytosol | 2.4.2.1, 2.4.2.15 | SHL25870.1 | -
Deoxyinosine:orthophosphate ribosyltransferase | Deoxyinosine + Phosphate <-> HYXN + deoxyribose-1-phosphate | cytosol | 2.4.2.1, 2.4.2.4 | SHL25870.1 | -
Deoxyadenosine:orthophosphate ribosyltransferase | Deoxyadenosine + Phosphate <-> Adenine + deoxyribose-1-phosphate | cytosol | 2.4.2.1 | SHL25870.1 | -
Adenine aminohydrolase | H2O + H+ + Adenine -> NH3 + HYXN | cytosol | 3.5.4.2 | SHK62760.1 or SHK62796.1 | -
Adenosine:phosphate alpha-D-ribosyltransferase | Phosphate + Adenosine <-> Adenine + Ribose 1-phosphate | cytosol | 2.4.2.1 | SHL25870.1 | -
IMP:NAD+ oxidoreductase | H2O + NAD + IMP <-> NADH + H+ + XMP | cytosol | 1.1.1.205 | SHK10556.1 | -
Inosine 5'-monophosphate phosphohydrolase | H2O + IMP -> Phosphate + Inosine | cytosol | 3.1.3.5, 3.1.3.99 | SHK94115.1 or SHJ55603.1 | -
guanosine-3',5'-bis(diphosphate) 3'-diphosphohydrolase | Guanosine 3',5'-bis(diphosphate) + H2O -> GDP + PPi | cytosol | 3.1.7.2 | SHK18470.1 | -
Inosine 5'-triphosphate pyrophosphohydrolase | ITP + H2O -> PPi + 2 H+ + IMP | cytosol | 3.6.1.-, 3.6.1.19, 3.6.1.8 | SHK06395.1 | -
ATP:AMP phosphotransferase | ATP + AMP + H+ <-> 2 ADP | cytosol | 2.7.4.3 | SHK58594.1 | -
2'-Deoxyguanosine 5'-triphosphate:oxydized-thioredoxin 2'-oxidoreductase | GTP + trdrd -> H2O + dGTP + trdox | cytosol | 1.17.4.2 | SHJ81157.1 or SHK17710.1 | -
dGTP:pyruvate 2-O-phosphotransferase | dGTP + Pyruvate <-> dGDP + Phosphoenolpyruvate + H+ | cytosol | 2.7.1.40 | SHK15884.1 | -
dATP:pyruvate 2-O-phosphotransferase | Pyruvate + dATP <-> Phosphoenolpyruvate + H+ + dADP | cytosol | 2.7.1.40 | SHK15884.1 | -
ATP:dAMP phosphotransferase | dAMP + ATP + H+ <-> ADP + dADP | cytosol | 2.7.4.11, 2.7.4.3 | SHK58594.1 | -
ATP:(d)GMP phosphotransferase | ATP + H+ + dGMP <-> ADP + dGDP | cytosol | 2.7.4.12, 2.7.4.8 | SHL10162.1 | -
2'-Deoxyguanosine 5'-triphosphate diphosphohydrolase | H2O + dGTP -> PPi + 2 H+ + dGMP | cytosol | 3.6.1.-, 3.6.1.19 | SHJ81418.1 | -
2'-Deoxyguanosine 5'-monophosphate phosphohydrolase | dGMP + H2O -> Deoxyguanosine + Phosphate | cytosol | 3.1.3.5 | SHJ55603.1 or SHK94115.1 | -
Adenosine 5'-monophosphate phosphohydrolase | H2O + AMP -> Adenosine + Phosphate | cytosol | 3.1.3.5 | SHK94115.1 | -
P1,P4-bis(5'-adenosyl)-tetraphosphate adenylohydrolase | AppppA + H2O <-> ATP + AMP + H+ | cytosol | 3.6.1.17, 3.6.1.61 | SHK86597.1 | -
5-carboxyamino-1-(5-phospho-D-ribosyl)imidazole carboxymutase | 5-phosphoribosyl-5-carboxyaminoimidazole <-> 5'-Phosphoribosyl-4-carboxy-5-aminoimidazole | cytosol | 5.4.99.18 | SHK71703.1 | -
1-(5-Phosphoribosyl)-5-amino-4-carboxyimidazole:L-aspartate ligase (ADP-forming) | 5'-Phosphoribosyl-4-carboxy-5-aminoimidazole + ATP + L-Aspartate -> SAICAR + ADP + Phosphate + H+ | cytosol | 6.3.2.6 | SHK50369.1 or SHK16137.1 | -
ADPribose ribophosphohydrolase | ADPribose + H2O -> AMP + 2 H+ + ribose-5-phosphate | cytosol | 3.6.1.-, 3.6.1.13, 3.6.1.21 | SHK12220.1 | -
GTP:pyruvate 2-O-phosphotransferase | Pyruvate + GTP -> GDP + Phosphoenolpyruvate + H+ | cytosol | 2.7.1.40 | SHK15884.1 | -
ATP:GTP 3'-diphosphotransferase | ATP + GTP -> Guanosine 5'-triphosphate,3'-diphosphate + AMP + 2 H+ | cytosol | 2.7.6.5 | SHK21868.1 or SHL11458.1 or SHK18470.1 | -
ATP diphosphate-lyase (cyclizing; 3',5'-cyclic-AMP-forming) | ATP -> cAMP + PPi + H+ | cytosol | 4.6.1.1 | SHK63610.1 or SHL54419.1 | -
GTP phosphohydrolase (vesicle-releasing) | H2O + GTP -> Phosphate + GDP + H+ | cytosol | 3.6.1.15, 3.6.1.5, 3.6.5.1 | SHK48400.1 | -
2'-Deoxyadenosine 5'-monophosphate phosphohydrolase | H2O + dAMP -> Phosphate + Deoxyadenosine | cytosol | 3.1.3.5 | SHK94115.1 or SHJ55603.1 | -
GTP diphosphohydrolase (diphosphate-forming) | H2O + GTP -> PPi + 2 H+ + GMP | cytosol | 3.6.1.19, 3.6.1.8 | SHJ81418.1 | -
2'-Deoxyguanosine 5'-diphosphate:oxidized-thioredoxin 2'-oxidoreductase | GDP + trdrd -> H2O + dGDP + trdox | cytosol | 1.17.4.1 | SHK68171.1 | -
ATP diphosphohydrolase (diphosphate-forming) | H2O + ATP -> PPi + AMP + 2 H+ | cytosol | 3.6.1.8 | SHJ81418.1 | -
2'-Deoxyinosine-5'-triphosphate pyrophosphohydrolase | dITP + H2O -> dIMP + PPi + 2 H+ | cytosol | 3.6.1.-, 3.6.1.19 | SHK06395.1 | -
2'-Deoxyadenosine 5'-triphosphate:oxydized-thioredoxin 2'-oxidoreductase | ATP + trdrd -> H2O + dATP + trdox | cytosol | 1.17.4.2 | SHJ81157.1 or SHK17710.1 | -
rxn04457 | 5-Hydroxy-2-oxo-4-ureido-2,5-dihydro-1H-imidazole-5-carboxylate -> (R)-Allantoin + CO2 | cytosol | - | - | -
ATP:GDP phosphotransferase | ATP + GDP -> ADP + GTP | cytosol | 2.7.4.6 | - | -